Alcanivorax-pacificus (paromita98/RECONSTRUCTION-OF-GENOME-SCALE-METABOLIC-MODEL): UMP biosynthesis III
Organism: Isoalcanivorax pacificus
7 reactions and 6 genes.

1. hydrogen-carbonate:L-glutamine amido-ligase (ADP-forming, carbamate-phosphorylating), EC 6.3.5.5, 2.7.2.9
   H2O + 2 ATP + L-Glutamine + H2CO3 → Phosphate + 2 H+ + 2 ADP + L-Glutamate + Carbamoylphosphate  (cytosol)
   Genes: NZ_CP004387_1_3713722_3710510 and NZ_CP004387_1_3714897_3713785

2. Carbamoyl-phosphate:L-aspartate carbamoyltransferase, EC 2.1.3.2
   Carbamoylphosphate + L-Aspartate ⇌ Phosphate + H+ + N-Carbamoyl-L-aspartate  (cytosol)

3. (S)-Dihydroorotate amidohydrolase, EC 3.5.2.3
   H2O + S-Dihydroorotate ⇌ H+ + N-Carbamoyl-L-aspartate  (cytosol)
   Genes: NZ_CP004387_1_2678954_2679982 or NZ_CP004387_1_4009763_4011010

4. Orotidine-5'-phosphate:diphosphate phospho-alpha-D-ribosyl-transferase, EC 2.4.2.10
   PRPP + Orotate → PPi + H+ + Orotidylic acid  (cytosol)
   Genes: NZ_CP004387_1_81241_81876

5. orotidine-5'-phosphate carboxy-lyase (UMP-forming), EC 4.1.1.23
   H+ + Orotidylic acid → CO2 + UMP  (cytosol)
   Genes: NZ_CP004387_1_2375077_2374421

6. rxn07456, EC 6.3.5.5, 2.7.2.9
   NH3 + 2 ATP + H2CO3 → Phosphate + 2 H+ + 2 ADP + Carbamoylphosphate  (cytosol)
   Genes: NZ_CP004387_1_3713722_3710510 and NZ_CP004387_1_3714897_3713785

7. 5-fluorouridine monophosphate:diphosphate phospho-alpha-D-ribosyl-transferase, EC 2.4.2.10
   PRPP + 5-FU → PPi + 5-Fluorouridine monophosphate  (cytosol)
   Genes: NZ_CP004387_1_81241_81876